# Vancomycin resistance - Enterobacter sp. PGRG2
KEGG pathway enj01502
Organism: Enterobacter sp. PGRG2 (Prokaryotes > Bacteria > Enterobacteria > Enterobacter)
The steps and any description are KEGG's general ones. This genome's genes are matched to them by orthology.
Class: Human Diseases > Drug resistance: antimicrobial

Vancomycin (VCM) is a glycopeptide antibiotic agent that inhibits the synthesis of peptidolgycan in the production of bacterial cell walls. It is active in most Gram-positive bacteria and acts by binding to the D-Ala-D-Ala C-terminus of pentapeptide, thus blocking the addition of subunits to the peptidoglycan backbone. The resistance to VCM was first described among enterococci in the late 1980s in Europe. Subsequently, vancomycin-resistant enteococci (VRE) have been observed in many countries. The genes encoding resistance are carried on plasmids that can tranfer themselves from cell to cell and on tranponsons that can jump from plamids to the chromosome. Up to now, at least six resistance operon types are characterized, namely VanA, VanB, VanC, VanD, VanE and VanG. The VanA and VanB operons are detected on plasmids or in the chromosome, whereas the rest are found in the chromosome. In addition, Streptomyces, which is non-pathogenic, non-glycopeptide-producing actinomycete, also shows high-level resistance to VCM. In Streptomyces, novel genes (vanK and vanJ) are characterized with no counterparts found in the resistance clusters of pathogenic bacteria. The expression of vancomycin resistance pathway is induced by the VanS-VanR two component system, and D-Ala-D-Lac or D-Ala-D-Ser dipsipeptides are formed in place of D-Ala-D-Ala dipeptide. Thus, VCM cannot bind to pentadepsipeptide[D-Lac] or pentadepsipeptide[D-Ser]. The D-Ala-D-Lac variation shows high levels of resistance to VCM, especially in VanA type, wheras the D-Ala-D-Ser variation shows low levels of resistance. The modified pepidoglycan can interact with cross-linking enzymes (PBPs), thus cell wall is successfully formed.

Genes:
- QRD42_08375: D-alanine--D-alanine ligase [K01921; EC 6.3.2.4]
- ddlA (QRD42_09315): (GenBank) D-alanine--D-alanine ligase [K01921; EC 6.3.2.4]
- alr (QRD42_06510): (GenBank) alanine racemase [K01775; EC 5.1.1.1]
- dadX (QRD42_15960): (GenBank) catabolic alanine racemase DadX [K01775; EC 5.1.1.1]
- murF (QRD42_08345): (GenBank) UDP-N-acetylmuramoyl-tripeptide--D-alanyl-D-alanine ligase [K01929; EC 6.3.2.10]
- mraY (QRD42_08350): (GenBank) phospho-N-acetylmuramoyl-pentapeptide-transferase [K01000; EC 2.7.8.13]
- murG (QRD42_08365): (GenBank) undecaprenyldiphospho-muramoylpentapeptide beta-N-acetylglucosaminyltransferase [K02563; EC 2.4.1.227]
